Fructose and mannose metabolism in Kluyvera ascorbata ATCC 33433
Subsystem of Kluyvera_ascorbata_ATCC_33433 (opencobra/cobratoolbox), a genome-scale metabolic model of Kluyvera ascorbata ATCC 33433. It holds 16 reactions and 20 genes.

reaction | equation | compartment | EC | gene rule | PMID
FCLPA: L-fuculose 1-phosphate aldolase | L-Fuculose 1-phosphate <=> Dihydroxyacetone phosphate + (S)-lactaldehyde | cytosol | 4.1.2.17 | g.241367.CDS.227 | -
FBA2: D-Fructose 1-Phosphate D-Glyceraldehyde-3-Phosphate-Lyase | D-Fructose 1-phosphate <=> Dihydroxyacetone phosphate + D-Glyceraldehyde | cytosol | 4.1.2.13 | g.241367.CDS.3634 | -
RMPA: Rhamnulose-1-phosphate aldolase | L-Rhamnulose 1-phosphate <=> Dihydroxyacetone phosphate + (S)-lactaldehyde | cytosol | 4.1.2.19 | g.241367.CDS.767 | -
TRIOK: Triokinase | ATP + D-Glyceraldehyde => ADP + Glyceraldehyde 3-phosphate + H+ | cytosol | 2.7.1.28 | g.241367.CDS.1308 or g.241367.CDS.52 | -
FK: Fucokinase | ATP + L-fucose => ADP + L-Fucose 1-phosphate + H+ | cytosol | 2.7.1.52 | g.241367.CDS.1698 | -
HEX4: Hexokinase (D-Mannose:ATP) | ATP + D-Mannose => ADP + H+ + D-Mannose 6-phosphate | cytosol | 2.7.1.1, 2.7.1.7 | - | -
MAN6PI: Mannose-6-Phosphate Isomerase | D-Mannose 6-phosphate <=> D-Fructose 6-phosphate | cytosol | 5.3.1.8 | g.241367.CDS.3950 or g.241367.CDS.4107 or g.241367.CDS.953 | -
M1PD: mannitol-1-phosphate 5-dehydrogenase | D-Mannitol 1-phosphate + NAD+ <=> D-Fructose 6-phosphate + H+ + NADH | cytosol | 1.1.1.17 | g.241367.CDS.670 or g.241367.CDS.670 | -
MAN1PT2: Mannose-1-Phosphate Guanylyltransferase (GDP) | GDP + H+ + D-Mannose 1-phosphate => GDP-alpha-D-mannose(2-) + phosphate | cytosol | 2.7.7.22 | g.241367.CDS.1690 or g.241367.CDS.1690 | -
GMAND: GDP-D-Mannose Dehydratase | GDP-alpha-D-mannose(2-) => GDP-4-dehydro-6-deoxy-alpha-D-mannose(2-) + H2O | cytosol | 4.2.1.47 | g.241367.CDS.1785 | -
GFUCS: GDP-L-Fucose Synthase | GDP-4-dehydro-6-deoxy-alpha-D-mannose(2-) + H+ + NADPH => GDP-L-fucose(2-) + NADP+ | cytosol | 1.1.1.271 | g.241367.CDS.1902 | -
RMI: L-rhamnose isomerase | L-Rhamnose <=> L-Rhamnulose | cytosol | 5.3.1.14 | g.241367.CDS.133 or g.241367.CDS.133 | -
RMK: rhamnulokinase | ATP + L-Rhamnulose => ADP + H+ + L-Rhamnulose 1-phosphate | cytosol | 2.7.1.5 | g.241367.CDS.495 | -
XYLI2: xylose isomerase | D-glucose <=> D-Fructose | cytosol | 5.3.1.5 | g.241367.CDS.1712 or g.241367.CDS.2426 | -
HEX7: Hexokinase (D-Fructose:ATP) | ATP + D-Fructose => ADP + D-Fructose 6-phosphate + H+ | cytosol | 2.7.1.1, 2.7.1.4 | g.241367.CDS.3393 or g.241367.CDS.84 | -
KHK: Ketohexokinase | ATP + D-Fructose => ADP + D-Fructose 1-phosphate + H+ | cytosol | 2.7.1.3 | g.241367.CDS.4357 | -

Genes: g.241367.CDS.3634, g.241367.CDS.227, g.241367.CDS.1698, g.241367.CDS.1902, g.241367.CDS.1785, g.241367.CDS.3393, g.241367.CDS.84, g.241367.CDS.4357, g.241367.CDS.670, g.241367.CDS.1690, g.241367.CDS.3950, g.241367.CDS.4107, g.241367.CDS.953, g.241367.CDS.133, g.241367.CDS.495, g.241367.CDS.767, g.241367.CDS.1308, g.241367.CDS.52, g.241367.CDS.1712, g.241367.CDS.2426